model (BioSystemsUM/merlinv4_paper): Transporters pathway (part 2 of 5)
Organism: an organism or community that the file does not name
402 reactions and 69 genes.
The model file names no subsystems; reactions are grouped by the subsystem or pathway that their identifiers have in BiGG, VMH, KEGG or MetaCyc, so a group may be only a fragment of its pathway.

- 0.00159155 L-Tryptophan_C11H12N2O2 [3] + 0.000127175 Phosphatidylethanolamine (18:1(11Z)/18:4(5Z,9Z,12Z,15Z))_C41H72NO8P [3] + 0.00111119 Diacylglyceryl-N,N,N-trimethylhomoserine (16:0/18:2(9Z,12Z))_C44H81NO7 [3] + 0.0012591 Triacylglycerol (18:1(11Z)/18:1(11Z)/18:4(5Z,9Z,12Z,15Z))_C57H98O6 [3] + 0.000336279 Diacylglyceryl-N,N,N-trimethylhomoserine (18:3(9Z,12Z,15Z)/18:1(11Z))_C46H81NO7 [3] + 0.524141 L-Arabinose_C5H10O5 [3] + 0.0936564 L-Arginine_C6H15N4O2 [3] + 0.00191944 1-Phosphatidyl-D-myo-inositol (1-(11Z)-octadecenoyl,2-hexadecanoyl, 18:1(11Z)/16:0)_C43H81O13P [3] + 0.00128838 Triacylglycerol (16:0/18:1(9Z)/18:1(9Z))_C55H102O6 [3] + 0.00132863 Triacylglycerol (16:0/18:1(11Z)/16:0)_C53H100O6 [3] + 0.00128838 Triacylglycerol (18:1(9Z)/18:1(9Z)/16:0)_C55H102O6 [3] + 0.0379523 L-Isoleucine_C6H13NO2 [3] + 0.00234571 Phosphatidylethanolamine (18:0/18:3(5Z,9Z,12Z))_C41H76NO8P [3] + 3.85379e-06 Phosphatidylethanolamine (18:1(9Z)/18:4(5Z,9Z,12Z,15Z))_C41H72NO8P [3] + 0.00128838 Triacylglycerol (16:0/18:1(11Z)/18:1(11Z))_C55H102O6 [3] + 0.00125051 Triacylglycerol (18:1(9Z)/18:1(9Z)/18:1(9Z))_C57H104O6 [3] + 0.0120835 Glycerol_C3H8O3 [3] + 0.000258387 1-Phosphatidyl-D-myo-inositol (1-(9Z)-octadecenoyl,2-hexadecanoyl, 18:1(9Z)/16:0)_C43H81O13P [3] + 0.0012975 Triacylglycerol (16:0/18:1(9Z)/18:4(5Z,9Z,12Z,15Z))_C55H96O6 [3] + 0.0519089 L-Proline_C5H9NO2 [3] + 0.000336279 Diacylglyceryl-N,N,N-trimethylhomoserine (18:3(9Z,12Z,15Z)/18:1(9Z))_C46H81NO7 [3] + 0.00310733 Phosphatidylethanolamine (18:1(11Z)/18:3(5Z,9Z,12Z))_C41H74NO8P [3] + 0.00387501 DGTP C10H12N5O13P3_C10H12N5O13P3 [3] + 0.000403535 Diacylglyceryl-N,N,N-trimethylhomoserine (18:1(11Z)/18:3(5Z,9Z,12Z))_C46H81NO7 [3] + 29.9486 ATP C10H12N5O13P3_C10H12N5O13P3 [3] + 0.00125622 Triacylglycerol (18:1(9Z)/18:1(9Z)/18:3(5Z,9Z,12Z))_C57H100O6 [3] + 0.030046 Propionate (n-C3:0)_C3H5O2 [3] + 0.001185 2'-O-all-cis-5,9,12,15-octadecatetraenoyl-sulfoquinovosyldiacylglycerol (2'-18:4(5,9,12,15)/18:1(9Z)/16:0)_C61H105O13S [3] + 0.09182 L-Glutamine_C5H10N2O3 [3] + 0.00108183 Diacylglyceryl-N,N,N-trimethylhomoserine (18:3(9Z,12Z,15Z)/18:3(5Z,9Z,12Z))_C46H77NO7 [3] + 0.0127324 L-Methionine_C5H11NO2S [3] + 0.000269737 Diacylglyceryl-N,N,N-trimethylhomoserine (18:1(11Z)/18:4(5Z,9Z,12Z,15Z))_C46H79NO7 [3] + 0.0930443 L-Leucine_C6H13NO2 [3] + 29.89 H2O H2O_H2O [3] + 0.00124483 Triacylglycerol (18:0/18:1(9Z)/18:0)_C57H108O6 [3] + 7.43346e-05 Diacylglyceryl-N,N,N-trimethylhomoserine (18:1(11Z)/18:1(11Z))_C46H85NO7 [3] + 0.00128838 Triacylglycerol (18:1(11Z)/18:1(9Z)/16:0)_C55H102O6 [3] + 0.001185 2'-O-all-cis-5,9,12-octadecatrienoyl-sulfoquinovosyldiacylglycerol (2'-18:3(5,9,12)/18:2(9Z,12Z)/16:0)_C61H105O13S [3] + 0.00125622 Triacylglycerol (18:1(11Z)/18:1(9Z)/18:3(5Z,9Z,12Z))_C57H100O6 [3] + 7.45306e-05 Diacylglyceryl-N,N,N-trimethylhomoserine (18:2(9Z,12Z)/18:1(11Z))_C46H83NO7 [3] + 0.00217969 DTTP C10H13N2O14P3_C10H13N2O14P3 [3] + 0.0252635 Butyrate (n-C4:0)_C4H7O2 [3] + 0.0695384 L-Asparagine_C4H8N2O3 [3] + 7.43346e-05 Diacylglyceryl-N,N,N-trimethylhomoserine (18:1(9Z)/18:1(11Z))_C46H85NO7 [3] + 0.00128536 Triacylglycerol (16:0/18:1(11Z)/18:0)_C55H104O6 [3] + 0.00118279 2'-O-all-cis-5,9,12-octadecatrienoyl-sulfoquinovosyldiacylglycerol (2'-18:3(5,9,12)/18:1(9Z)/16:0)_C61H107O13S [3] + 0.00125051 Triacylglycerol (18:1(11Z)/18:1(9Z)/18:1(9Z))_C57H104O6 [3] + 0.0122427 L-Cysteine_C3H7NO2S [3] + 7.6956e-05 Diacylglyceryl-N,N,N-trimethylhomoserine (16:0/18:1(11Z))_C44H83NO7 [3] + 0.00124766 Triacylglycerol (18:1(9Z)/18:1(9Z)/18:0)_C57H106O6 [3] + 0.000406767 Diacylglyceryl-N,N,N-trimethylhomoserine (18:3(9Z,12Z,15Z)/18:4(5Z,9Z,12Z,15Z))_C46H75NO7 [3] + 0.000653357 Phosphatidylethanolamine (18:0/18:4(5Z,9Z,12Z,15Z))_C41H74NO8P [3] + 0.00161842 Diacylglyceryl-N,N,N-trimethylhomoserine (18:2(9Z,12Z)/18:3(5Z,9Z,12Z))_C46H79NO7 [3] + 7.5126e-05 Diacylglyceryl-N,N,N-trimethylhomoserine (18:2(9Z,12Z)/18:4(5Z,9Z,12Z,15Z))_C46H77NO7 [3] + 0.00125621 Triacylglycerol (18:0/18:1(9Z)/18:4(5Z,9Z,12Z,15Z))_C57H100O6 [3] + 0.00128838 Triacylglycerol (18:1(11Z)/18:1(11Z)/16:0)_C55H102O6 [3] + 0.00125622 Triacylglycerol (18:1(11Z)/18:1(11Z)/18:3(5Z,9Z,12Z))_C57H100O6 [3] + 0.000201233 Diacylglyceryl-N,N,N-trimethylhomoserine (18:1(9Z)/18:2(9Z,12Z))_C46H83NO7 [3] + 0.00125335 Triacylglycerol (18:0/18:1(9Z)/18:3(5Z,9Z,12Z))_C57H102O6 [3] + 0.0012975 Triacylglycerol (16:0/18:1(11Z)/18:4(5Z,9Z,12Z,15Z))_C55H96O6 [3] + 0.00128838 Triacylglycerol (18:1(9Z)/18:1(11Z)/16:0)_C55H102O6 [3] + 0.0695384 L-Aspartate_C4H6NO4 [3] + 0.0012591 Triacylglycerol (18:1(9Z)/18:1(9Z)/18:4(5Z,9Z,12Z,15Z))_C57H98O6 [3] + 0.00389987 Diacylglyceryl-N,N,N-trimethylhomoserine (16:0/18:3(5Z,9Z,12Z))_C44H79NO7 [3] + 0.00124766 Triacylglycerol (18:0/18:1(9Z)/18:1(9Z))_C57H106O6 [3] + 0.000196544 Phosphatidylethanolamine (18:2(9Z,12Z)/18:3(5Z,9Z,12Z))_C41H72NO8P [3] + 0.00040353 Diacylglyceryl-N,N,N-trimethylhomoserine (18:2(9Z,12Z)/18:2(9Z,12Z))_C46H81NO7 [3] + 0.00128536 Triacylglycerol (16:0/18:1(9Z)/18:0)_C55H104O6 [3] + 0.00125051 Triacylglycerol (18:1(11Z)/18:1(9Z)/18:1(11Z))_C57H104O6 [3] + 0.09182 L-Glutamate_C5H8NO4 [3] + 0.00125051 Triacylglycerol (18:1(9Z)/18:1(11Z)/18:1(9Z))_C57H104O6 [3] + 0.113857 Glycine_C2H5NO2 [3] + 0.00124766 Triacylglycerol (18:0/18:1(9Z)/18:1(11Z))_C57H106O6 [3] + 0.00129445 Triacylglycerol (16:0/18:1(9Z)/18:3(5Z,9Z,12Z))_C55H98O6 [3] + 0.0012591 Triacylglycerol (18:1(11Z)/18:1(9Z)/18:4(5Z,9Z,12Z,15Z))_C57H98O6 [3] + 0.00125622 Triacylglycerol (18:1(9Z)/18:1(11Z)/18:3(5Z,9Z,12Z))_C57H100O6 [3] + 0.0012591 Triacylglycerol (18:1(9Z)/18:1(11Z)/18:4(5Z,9Z,12Z,15Z))_C57H98O6 [3] + 7.45306e-05 Diacylglyceryl-N,N,N-trimethylhomoserine (18:2(9Z,12Z)/18:1(9Z))_C46H83NO7 [3] + 0.00124766 Triacylglycerol (18:1(11Z)/18:1(11Z)/18:0)_C57H106O6 [3] + 0.001185 2'-O-all-cis-5,9,12,15-octadecatetraenoyl-sulfoquinovosyldiacylglycerol (2'-18:4(5,9,12,15)/18:1(11Z)/16:0)_C61H105O13S [3] + 0.064274 L-Valine_C5H11NO2 [3] + 0.00209495 Diacylglyceryl-N,N,N-trimethylhomoserine (16:0/18:4(5Z,9Z,12Z,15Z))_C44H77NO7 [3] + 0.00128838 Triacylglycerol (16:0/18:1(11Z)/18:1(9Z))_C55H102O6 [3] + 0.0345243 L-Threonine_C4H9NO3 [3] + 0.0127324 L-Histidine_C6H9N3O2 [3] + 7.43346e-05 Diacylglyceryl-N,N,N-trimethylhomoserine (18:1(11Z)/18:1(9Z))_C46H85NO7 [3] + 0.000201233 Diacylglyceryl-N,N,N-trimethylhomoserine (18:1(11Z)/18:2(9Z,12Z))_C46H83NO7 [3] + 7.6956e-05 Diacylglyceryl-N,N,N-trimethylhomoserine (16:0/18:1(9Z))_C44H83NO7 [3] + 0.00124766 Triacylglycerol (18:1(9Z)/18:1(11Z)/18:0)_C57H106O6 [3] + 0.328363 D-Mannose_C6H12O6 [3] + 0.00129445 Triacylglycerol (16:0/18:1(11Z)/18:3(5Z,9Z,12Z))_C55H98O6 [3] + 9.41615e-05 Phosphatidylethanolamine (18:1(9Z)/18:3(5Z,9Z,12Z))_C41H74NO8P [3] + 0.0208125 L-Serine_C3H7NO3 [3] + 7.43346e-05 Diacylglyceryl-N,N,N-trimethylhomoserine (18:1(9Z)/18:1(9Z))_C46H85NO7 [3] + 0.0306067 L-Lysine_C6H15N2O2 [3] + 0.00217969 DATP C10H12N5O12P3_C10H12N5O12P3 [3] + 0.00132863 Triacylglycerol (16:0/18:1(9Z)/16:0)_C53H100O6 [3] + 0.00159155 L-Tyrosine_C9H11NO3 [3] + 0.104206 CTP C9H12N3O14P3_C9H12N3O14P3 [3] + 0.00125051 Triacylglycerol (18:1(11Z)/18:1(11Z)/18:1(11Z))_C57H104O6 [3] + 0.00125051 Triacylglycerol (18:1(9Z)/18:1(11Z)/18:1(11Z))_C57H104O6 [3] + 0.00128838 Triacylglycerol (16:0/18:1(9Z)/18:1(11Z))_C55H102O6 [3] + 0.000403535 Diacylglyceryl-N,N,N-trimethylhomoserine (18:1(9Z)/18:3(5Z,9Z,12Z))_C46H81NO7 [3] + 0.0586156 UTP C9H11N2O15P3_C9H11N2O15P3 [3] + 0.000269737 Diacylglyceryl-N,N,N-trimethylhomoserine (18:1(9Z)/18:4(5Z,9Z,12Z,15Z))_C46H79NO7 [3] + 0.00118944 2'-O-all-cis-5,9,12,15-octadecatetraenoyl-sulfoquinovosyldiacylglycerol (2'-18:4(5,9,12,15)/18:3(9Z,12Z,15Z)/16:0)_C61H101O13S [3] + 0.00387501 DCTP C9H12N3O13P3_C9H12N3O13P3 [3] + 0.00125051 Triacylglycerol (18:1(11Z)/18:1(11Z)/18:1(9Z))_C57H104O6 [3] + 0.104206 GTP C10H12N5O14P3_C10H12N5O14P3 [3] + 0.279255 L-Alanine_C3H7NO2 [3] + 0.00125051 Triacylglycerol (18:1(9Z)/18:1(9Z)/18:1(11Z))_C57H104O6 [3] + 0.696996 D-Galactose_C6H12O6 [3] + 0.00128536 Triacylglycerol (18:0/18:1(9Z)/16:0)_C55H104O6 [3] + 0.0370622 Acetate_C2H3O2 [3] + 0.00118722 2'-O-all-cis-5,9,12-octadecatrienoyl-sulfoquinovosyldiacylglycerol (2'-18:3(5,9,12)/18:3(9Z,12Z,15Z)/16:0)_C61H103O13S [3] + 0.00118279 2'-O-all-cis-5,9,12-octadecatrienoyl-sulfoquinovosyldiacylglycerol (2'-18:3(5,9,12)/18:1(11Z)/16:0)_C61H107O13S [3] + 0.00124766 Triacylglycerol (18:1(11Z)/18:1(9Z)/18:0)_C57H106O6 [3] + 0.00118721 2'-O-all-cis-5,9,12,15-octadecatetraenoyl-sulfoquinovosyldiacylglycerol (2'-18:4(5,9,12,15)/18:2(9Z,12Z)/16:0)_C61H103O13S [3] + 0.0400335 L-Phenylalanine_C9H11NO2 [3] + 1.03784e-06 Rhodopsin_null [4] + 0.0143406 Chlorophyll b_null [6] + 1.10718e-05 Beta-Carotene_null [6] + 4.34963e-06 Neoxanthin_null [6] + 9.88553e-06 Lutein_null [6] + 2.37253e-06 Zeaxanthin_null [6] + 7.90842e-07 Antheraxanthin_null [6] + 2.76795e-06 Violaxanthin_null [6] + 5.14047e-06 Loroxanthin_null [6] + 0.00784283 Chlorophyll a_null [6] + 0.000483215 Sulfoquinovosyldiacylglycerol (1-(11Z)-octadecenoyl,2-hexadecanoyl, 18:1(11Z)/16:0)_C43H79O12S [9] + 0.00040423 Monogalactosyldiacylglycerol (1-(9Z,12Z,15Z)-octadecatrienoyl,2-(7Z,10Z)-hexadecadienoyl, 18:3(9Z,12Z,15Z)/16:2(7Z,10Z))_null [9] + 0.00244536 Sulfoquinovosyldiacylglycerol (n-C16 0)_null [9] + 0.000737304 Phosphatidylglycerol (1-(9Z,12Z,15Z)-octadecatrienoyl,2-hexadecanoyl, 18:3(9Z,12Z,15Z)/16:0)_null [9] + 0.000268213 Digalactosyldiacylglycerol (1-(9Z,12Z)-octadecadienoyl,2-(4Z,7Z,10Z)-hexadecatrienoyl, 18:2(9Z,12Z)/16:3(4Z,7Z,10Z))_null [9] + 0.00073531 Phosphatidylglycerol (1-(9Z,12Z)-octadecadienoyl,2-hexadecanoyl, 18:2(9Z,12Z)/16:0)_null [9] + 0.00324254 Monogalactosyldiacylglycerol (1-(9Z,12Z)-octadecadienoyl,2-(4Z,7Z,10Z,13Z)-hexadecatetraenoyl, 18:2(9Z,12Z)/16:4(4Z,7Z,10Z,13Z))_null [9] + 0.000268213 Digalactosyldiacylglycerol (1-(9Z,12Z)-octadecadienoyl,2-(7Z,10Z,13Z)-hexadecatrienoyl, 18:2(9Z,12Z)/16:3(7Z,10Z,13Z))_null [9] + 0.00640793 Starch n=300 repeat units (80 repeat units amylose, 220 repeat units amylopectin, corresponds to maize starch)_null [9] + 0.000611114 Phosphatidylglycerol (1-(9Z)-octadecenoyl,2-hexadecanoyl, 18:1(9Z)/16:0)_C40H77O10P [9] + 0.000404224 Monogalactosyldiacylglycerol (1-(9Z,12Z)-octadecadienoyl,2-(4Z,7Z,10Z)-hexadecatrienoyl, 18:2(9Z,12Z)/16:3(4Z,7Z,10Z))_null [9] + 3.95421e-06 Alpha-Carotene_null [9] + 0.000726603 Sulfoquinovosyldiacylglycerol (1-(9Z,12Z)-octadecadienoyl,2-hexadecanoyl, 18:2(9Z,12Z)/16:0)_null [9] + 0.00335883 Phosphatidylglycerol (1-(9Z,12Z)-octadecadienoyl,2-(3E)-hexadecenoyl, 18:2(9Z,12Z)/16:1(3E))_null [9] + 0.0284491 Monogalactosyldiacylglycerol (1-(9Z,12Z,15Z)-octadecatrienoyl,2-(4Z,7Z,10Z,13Z)-hexadecatetraenoyl, 18:3(9Z,12Z,15Z)/16:4(4Z,7Z,10Z,13Z))_null [9] + 0.000200717 Digalactosyldiacylglycerol (1-(9Z)-octadecenoyl,2-(4Z,7Z,10Z)-hexadecatrienoyl, 18:1(9Z)/16:3(4Z,7Z,10Z))_null [9] + 0.000200717 Digalactosyldiacylglycerol (1-(9Z)-octadecenoyl,2-(7Z,10Z,13Z)-hexadecatrienoyl, 18:1(9Z)/16:3(7Z,10Z,13Z))_null [9] + 0.000536431 Digalactosyldiacylglycerol (1-(9Z,12Z,15Z)-octadecatrienoyl,2-(7Z,10Z)-hexadecadienoyl, 18:3(9Z,12Z,15Z)/16:2(7Z,10Z))_null [9] + 0.000200493 Monogalactosyldiacylglycerol (1-(9Z,12Z)-octadecadienoyl,2-hexadecanoyl, 18:2(9Z,12Z)/16:0)_null [9] + 0.00020103 Monogalactosyldiacylglycerol (1-(9Z,12Z)-octadecadienoyl,2-(9Z)-hexadecenoyl, 18:2(9Z,12Z)/16:1(9Z))_null [9] + 0.00333054 Digalactosyldiacylglycerol (1-(9Z,12Z)-octadecadienoyl,2-hexadecanoyl, 18:2(9Z,12Z)/16:0)_null [9] + 0.000611114 Phosphatidylglycerol (1-(11Z)-octadecenoyl,2-hexadecanoyl, 18:1(11Z)/16:0)_C40H77O10P [9] + 0.000739223 Digalactosyldiacylglycerol (1-(9Z,12Z,15Z)-octadecatrienoyl,2-(4Z,7Z,10Z)-hexadecatrienoyl, 18:3(9Z,12Z,15Z)/16:3(4Z,7Z,10Z))_null [9] + 0.000299752 Digalactosyldiacylglycerol (1-(9Z)-octadecenoyl,2-(9Z)-hexadecenoyl, 18:1(9Z)/16:1(9Z))_null [9] + 0.000403142 Monogalactosyldiacylglycerol (1-(9Z,12Z)-octadecadienoyl,2-(7Z,10Z)-hexadecadienoyl, 18:2(9Z,12Z)/16:2(7Z,10Z))_null [9] + 0.000449362 Phosphatidylglycerol (1-(11Z)-octadecenoyl,2-(3E)-hexadecenoyl, 18:1(11Z)/16:1(3E))_null [9] + 0.00030041 Digalactosyldiacylglycerol (1-(9Z,12Z)-octadecadienoyl,2-(9Z)-hexadecenoyl, 18:2(9Z,12Z)/16:1(9Z))_null [9] + 0.00324254 Monogalactosyldiacylglycerol (1-(9Z,12Z,15Z)-octadecatrienoyl,2-(4Z,7Z,10Z)-hexadecatrienoyl, 18:3(9Z,12Z,15Z)/16:3(4Z,7Z,10Z))_null [9] + 0.00020103 Monogalactosyldiacylglycerol (1-(9Z,12Z)-octadecadienoyl,2-(7Z)-hexadecenoyl, 18:2(9Z,12Z)/16:1(7Z))_null [9] + 0.000449362 Phosphatidylglycerol (1-(9Z)-octadecenoyl,2-(3E)-hexadecenoyl, 18:1(9Z)/16:1(3E))_null [9] + 0.000483215 Sulfoquinovosyldiacylglycerol (1-(9Z)-octadecenoyl,2-hexadecanoyl, 18:1(9Z)/16:0)_C43H79O12S [9] + 0.000535244 Digalactosyldiacylglycerol (1-(9Z,12Z)-octadecadienoyl,2-(7Z,10Z)-hexadecadienoyl, 18:2(9Z,12Z)/16:2(7Z,10Z))_null [9] + 0.000776961 Sulfoquinovosyldiacylglycerol (1-(9Z,12Z,15Z)-octadecatrienoyl,2-hexadecanoyl, 18:3(9Z,12Z,15Z)/16:0)_null [9] + 0.00324254 Monogalactosyldiacylglycerol (1-(9Z,12Z,15Z)-octadecatrienoyl,2-(7Z,10Z,13Z)-hexadecatrienoyl, 18:3(9Z,12Z,15Z)/16:3(7Z,10Z,13Z))_null [9] + 0.000299752 Digalactosyldiacylglycerol (1-(9Z)-octadecenoyl,2-(7Z)-hexadecenoyl, 18:1(9Z)/16:1(7Z))_null [9] + 0.000269407 Digalactosyldiacylglycerol (1-(9Z,12Z,15Z)-octadecatrienoyl,2-(4Z,7Z,10Z,13Z)-hexadecatetraenoyl, 18:3(9Z,12Z,15Z)/16:4(4Z,7Z,10Z,13Z))_null [9] + 0.00240328 Digalactosyldiacylglycerol (1-(9Z,12Z,15Z)-octadecatrienoyl,2-hexadecanoyl, 18:3(9Z,12Z,15Z)/16:0)_null [9] + 0.000739223 Digalactosyldiacylglycerol (1-(9Z,12Z,15Z)-octadecatrienoyl,2-(7Z,10Z,13Z)-hexadecatrienoyl, 18:3(9Z,12Z,15Z)/16:3(7Z,10Z,13Z))_null [9] + 0.0017281 Digalactosyldiacylglycerol (1-(9Z)-octadecenoyl,2-hexadecanoyl, 18:1(9Z)/16:0)_null [9] + 0.00030041 Digalactosyldiacylglycerol (1-(9Z,12Z)-octadecadienoyl,2-(7Z)-hexadecenoyl, 18:2(9Z,12Z)/16:1(7Z))_null [9] + 0.00123218 Phosphatidylglycerol (1-(9Z,12Z,15Z)-octadecatrienoyl,2-(3E)-hexadecenoyl, 18:3(9Z,12Z,15Z)/16:1(3E))_null [9] + 0.00020103 Monogalactosyldiacylglycerol (1-(9Z,12Z,15Z)-octadecatrienoyl,2-hexadecanoyl, 18:3(9Z,12Z,15Z)/16:0)_null [9] + 0.000400552 Digalactosyldiacylglycerol (1-(9Z)-octadecenoyl,2-(7Z,10Z)-hexadecadienoyl, 18:1(9Z)/16:2(7Z,10Z))_null [9] + 0.000404224 Monogalactosyldiacylglycerol (1-(9Z,12Z)-octadecadienoyl,2-(7Z,10Z,13Z)-hexadecatrienoyl, 18:2(9Z,12Z)/16:3(7Z,10Z,13Z))_null [9] -> 29.89 H+_H [3] + 29.89 Phosphate_HPO4 [3] + 29.89 ADP C10H12N5O10P2_C10H12N5O10P2 [3]. L-Tryptophan+Phosphatidylethanolamine(18:1(11Z)/18:4(5Z,9Z,12Z,15Z))+Sulfoquinovosyldiacylglycerol(1-(11Z)-octadecenoyl,2-hexadecanoyl,18:1(11Z)/16:0)+Chlorophyllb+Diacylglyceryl-N,N,N-trimethylhomoserine(16:0/18:2(9Z,12Z))+Triacylglycerol(18:1(11Z)/18:1(11Z)/18:4(5Z,9Z,12Z,15Z))+Diacylglyceryl-N,N,N-trimethylhomoserine(18:3(9Z,12Z,15Z)/18:1(11Z))+Monogalactosyldiacylglycerol(1-(9Z,12Z,15Z)-octadecatrienoyl,2-(7Z,10Z)-hexadecadienoyl,18:3(9Z,12Z,15Z)/16:2(7Z,10Z))+Sulfoquinovosyldiacylglycerol(n-C160)+Phosphatidylglycerol(1-(9Z,12Z,15Z)-octadecatrienoyl,2-hexadecanoyl,18:3(9Z,12Z,15Z)/16:0)+L-Arabinose+L-Arginine+Digalactosyldiacylglycerol(1-(9Z,12Z)-octadecadienoyl,2-(4Z,7Z,10Z)-hexadecatrienoyl,18:2(9Z,12Z)/16:3(4Z,7Z,10Z))+1-Phosphatidyl-D-myo-inositol(1-(11Z)-octadecenoyl,2-hexadecanoyl,18:1(11Z)/16:0)+Triacylglycerol(16:0/18:1(9Z)/18:1(9Z))+Triacylglycerol(16:0/18:1(11Z)/16:0)+Phosphatidylglycerol(1-(9Z,12Z)-octadecadienoyl,2-hexadecanoyl,18:2(9Z,12Z)/16:0)+Triacylglycerol(18:1(9Z)/18:1(9Z)/16:0)+L-Isoleucine+Phosphatidylethanolamine(18:0/18:3(5Z,9Z,12Z))+Phosphatidylethanolamine(18:1(9Z)/18:4(5Z,9Z,12Z,15Z))+Triacylglycerol(16:0/18:1(11Z)/18:1(11Z))+Monogalactosyldiacylglycerol(1-(9Z,12Z)-octadecadienoyl,2-(4Z,7Z,10Z,13Z)-hexadecatetraenoyl,18:2(9Z,12Z)/16:4(4Z,7Z,10Z,13Z))+Triacylglycerol(18:1(9Z)/18:1(9Z)/18:1(9Z))+Glycerol+1-Phosphatidyl-D-myo-inositol(1-(9Z)-octadecenoyl,2-hexadecanoyl,18:1(9Z)/16:0)+Digalactosyldiacylglycerol(1-(9Z,12Z)-octadecadienoyl,2-(7Z,10Z,13Z)-hexadecatrienoyl,18:2(9Z,12Z)/16:3(7Z,10Z,13Z))+Starchn=300repeatunits(80repeatunitsamylose,220repeatunitsamylopectin,correspondstomaizestarch)+Triacylglycerol(16:0/18:1(9Z)/18:4(5Z,9Z,12Z,15Z))+L-Proline+Diacylglyceryl-N,N,N-trimethylhomoserine(18:3(9Z,12Z,15Z)/18:1(9Z))+Phosphatidylethanolamine(18:1(11Z)/18:3(5Z,9Z,12Z))+Beta-Carotene+DGTPC10H12N5O13P3+Diacylglyceryl-N,N,N-trimethylhomoserine(18:1(11Z)/18:3(5Z,9Z,12Z))+ATPC10H12N5O13P3+Phosphatidylglycerol(1-(9Z)-octadecenoyl,2-hexadecanoyl,18:1(9Z)/16:0)+Triacylglycerol(18:1(9Z)/18:1(9Z)/18:3(5Z,9Z,12Z))+Monogalactosyldiacylglycerol(1-(9Z,12Z)-octadecadienoyl,2-(4Z,7Z,10Z)-hexadecatrienoyl,18:2(9Z,12Z)/16:3(4Z,7Z,10Z))+Propionate(n-C3:0)+2'-O-all-cis-5,9,12,15-octadecatetraenoyl-sulfoquinovosyldiacylglycerol(2'-18:4(5,9,12,15)/18:1(9Z)/16:0)+L-Glutamine+Diacylglyceryl-N,N,N-trimethylhomoserine(18:3(9Z,12Z,15Z)/18:3(5Z,9Z,12Z))+L-Methionine+Alpha-Carotene+Diacylglyceryl-N,N,N-trimethylhomoserine(18:1(11Z)/18:4(5Z,9Z,12Z,15Z))+Sulfoquinovosyldiacylglycerol(1-(9Z,12Z)-octadecadienoyl,2-hexadecanoyl,18:2(9Z,12Z)/16:0)+Neoxanthin+L-Leucine+H2OH2O+Phosphatidylglycerol(1-(9Z,12Z)-octadecadienoyl,2-(3E)-hexadecenoyl,18:2(9Z,12Z)/16:1(3E))+Triacylglycerol(18:0/18:1(9Z)/18:0)+Diacylglyceryl-N,N,N-trimethylhomoserine(18:1(11Z)/18:1(11Z))+Triacylglycerol(18:1(11Z)/18:1(9Z)/16:0)+2'-O-all-cis-5,9,12-octadecatrienoyl-sulfoquinovosyldiacylglycerol(2'-18:3(5,9,12)/18:2(9Z,12Z)/16:0)+Triacylglycerol(18:1(11Z)/18:1(9Z)/18:3(5Z,9Z,12Z))+Monogalactosyldiacylglycerol(1-(9Z,12Z,15Z)-octadecatrienoyl,2-(4Z,7Z,10Z,13Z)-hexadecatetraenoyl,18:3(9Z,12Z,15Z)/16:4(4Z,7Z,10Z,13Z))+Diacylglyceryl-N,N,N-trimethylhomoserine(18:2(9Z,12Z)/18:1(11Z))+Digalactosyldiacylglycerol(1-(9Z)-octadecenoyl,2-(4Z,7Z,10Z)-hexadecatrienoyl,18:1(9Z)/16:3(4Z,7Z,10Z))+DTTPC10H13N2O14P3+Lutein+Butyrate(n-C4:0)+L-Asparagine+Diacylglyceryl-N,N,N-trimethylhomoserine(18:1(9Z)/18:1(11Z))+Digalactosyldiacylglycerol(1-(9Z)-octadecenoyl,2-(7Z,10Z,13Z)-hexadecatrienoyl,18:1(9Z)/16:3(7Z,10Z,13Z))+Digalactosyldiacylglycerol(1-(9Z,12Z,15Z)-octadecatrienoyl,2-(7Z,10Z)-hexadecadienoyl,18:3(9Z,12Z,15Z)/16:2(7Z,10Z))+Triacylglycerol(16:0/18:1(11Z)/18:0)+2'-O-all-cis-5,9,12-octadecatrienoyl-sulfoquinovosyldiacylglycerol(2'-18:3(5,9,12)/18:1(9Z)/16:0)+Monogalactosyldiacylglycerol(1-(9Z,12Z)-octadecadienoyl,2-hexadecanoyl,18:2(9Z,12Z)/16:0)+Triacylglycerol(18:1(11Z)/18:1(9Z)/18:1(9Z))+Monogalactosyldiacylglycerol(1-(9Z,12Z)-octadecadienoyl,2-(9Z)-hexadecenoyl,18:2(9Z,12Z)/16:1(9Z))+Digalactosyldiacylglycerol(1-(9Z,12Z)-octadecadienoyl,2-hexadecanoyl,18:2(9Z,12Z)/16:0)+Zeaxanthin+L-Cysteine+Diacylglyceryl-N,N,N-trimethylhomoserine(16:0/18:1(11Z))+Triacylglycerol(18:1(9Z)/18:1(9Z)/18:0)+Diacylglyceryl-N,N,N-trimethylhomoserine(18:3(9Z,12Z,15Z)/18:4(5Z,9Z,12Z,15Z))+Phosphatidylethanolamine(18:0/18:4(5Z,9Z,12Z,15Z))+Diacylglyceryl-N,N,N-trimethylhomoserine(18:2(9Z,12Z)/18:3(5Z,9Z,12Z))+Phosphatidylglycerol(1-(11Z)-octadecenoyl,2-hexadecanoyl,18:1(11Z)/16:0)+Diacylglyceryl-N,N,N-trimethylhomoserine(18:2(9Z,12Z)/18:4(5Z,9Z,12Z,15Z))+Triacylglycerol(18:0/18:1(9Z)/18:4(5Z,9Z,12Z,15Z))+Triacylglycerol(18:1(11Z)/18:1(11Z)/16:0)+Triacylglycerol(18:1(11Z)/18:1(11Z)/18:3(5Z,9Z,12Z))+Diacylglyceryl-N,N,N-trimethylhomoserine(18:1(9Z)/18:2(9Z,12Z))+Triacylglycerol(18:0/18:1(9Z)/18:3(5Z,9Z,12Z))+Triacylglycerol(16:0/18:1(11Z)/18:4(5Z,9Z,12Z,15Z))+Triacylglycerol(18:1(9Z)/18:1(11Z)/16:0)+Antheraxanthin+L-Aspartate+Digalactosyldiacylglycerol(1-(9Z,12Z,15Z)-octadecatrienoyl,2-(4Z,7Z,10Z)-hexadecatrienoyl,18:3(9Z,12Z,15Z)/16:3(4Z,7Z,10Z))+Triacylglycerol(18:1(9Z)/18:1(9Z)/18:4(5Z,9Z,12Z,15Z))+Diacylglyceryl-N,N,N-trimethylhomoserine(16:0/18:3(5Z,9Z,12Z))+Triacylglycerol(18:0/18:1(9Z)/18:1(9Z))+Digalactosyldiacylglycerol(1-(9Z)-octadecenoyl,2-(9Z)-hexadecenoyl,18:1(9Z)/16:1(9Z))+Phosphatidylethanolamine(18:2(9Z,12Z)/18:3(5Z,9Z,12Z))+Diacylglyceryl-N,N,N-trimethylhomoserine(18:2(9Z,12Z)/18:2(9Z,12Z))+Monogalactosyldiacylglycerol(1-(9Z,12Z)-octadecadienoyl,2-(7Z,10Z)-hexadecadienoyl,18:2(9Z,12Z)/16:2(7Z,10Z))+Triacylglycerol(16:0/18:1(9Z)/18:0)+Triacylglycerol(18:1(11Z)/18:1(9Z)/18:1(11Z))+Phosphatidylglycerol(1-(11Z)-octadecenoyl,2-(3E)-hexadecenoyl,18:1(11Z)/16:1(3E))+Digalactosyldiacylglycerol(1-(9Z,12Z)-octadecadienoyl,2-(9Z)-hexadecenoyl,18:2(9Z,12Z)/16:1(9Z))+L-Glutamate+Violaxanthin+Triacylglycerol(18:1(9Z)/18:1(11Z)/18:1(9Z))+Glycine+Monogalactosyldiacylglycerol(1-(9Z,12Z,15Z)-octadecatrienoyl,2-(4Z,7Z,10Z)-hexadecatrienoyl,18:3(9Z,12Z,15Z)/16:3(4Z,7Z,10Z))+Triacylglycerol(18:0/18:1(9Z)/18:1(11Z))+Monogalactosyldiacylglycerol(1-(9Z,12Z)-octadecadienoyl,2-(7Z)-hexadecenoyl,18:2(9Z,12Z)/16:1(7Z))+Triacylglycerol(16:0/18:1(9Z)/18:3(5Z,9Z,12Z))+Triacylglycerol(18:1(11Z)/18:1(9Z)/18:4(5Z,9Z,12Z,15Z))+Triacylglycerol(18:1(9Z)/18:1(11Z)/18:3(5Z,9Z,12Z))+Loroxanthin+Triacylglycerol(18:1(9Z)/18:1(11Z)/18:4(5Z,9Z,12Z,15Z))+Diacylglyceryl-N,N,N-trimethylhomoserine(18:2(9Z,12Z)/18:1(9Z))+Phosphatidylglycerol(1-(9Z)-octadecenoyl,2-(3E)-hexadecenoyl,18:1(9Z)/16:1(3E))+Triacylglycerol(18:1(11Z)/18:1(11Z)/18:0)+Rhodopsin+2'-O-all-cis-5,9,12,15-octadecatetraenoyl-sulfoquinovosyldiacylglycerol(2'-18:4(5,9,12,15)/18:1(11Z)/16:0)+Sulfoquinovosyldiacylglycerol(1-(9Z)-octadecenoyl,2-hexadecanoyl,18:1(9Z)/16:0)+Digalactosyldiacylglycerol(1-(9Z,12Z)-octadecadienoyl,2-(7Z,10Z)-hexadecadienoyl,18:2(9Z,12Z)/16:2(7Z,10Z))+L-Valine+Diacylglyceryl-N,N,N-trimethylhomoserine(16:0/18:4(5Z,9Z,12Z,15Z))+Triacylglycerol(16:0/18:1(11Z)/18:1(9Z))+L-Threonine+L-Histidine+Sulfoquinovosyldiacylglycerol(1-(9Z,12Z,15Z)-octadecatrienoyl,2-hexadecanoyl,18:3(9Z,12Z,15Z)/16:0)+Diacylglyceryl-N,N,N-trimethylhomoserine(18:1(11Z)/18:1(9Z))+Monogalactosyldiacylglycerol(1-(9Z,12Z,15Z)-octadecatrienoyl,2-(7Z,10Z,13Z)-hexadecatrienoyl,18:3(9Z,12Z,15Z)/16:3(7Z,10Z,13Z))+Diacylglyceryl-N,N,N-trimethylhomoserine(18:1(11Z)/18:2(9Z,12Z))+Diacylglyceryl-N,N,N-trimethylhomoserine(16:0/18:1(9Z))+Digalactosyldiacylglycerol(1-(9Z)-octadecenoyl,2-(7Z)-hexadecenoyl,18:1(9Z)/16:1(7Z))+Digalactosyldiacylglycerol(1-(9Z,12Z,15Z)-octadecatrienoyl,2-(4Z,7Z,10Z,13Z)-hexadecatetraenoyl,18:3(9Z,12Z,15Z)/16:4(4Z,7Z,10Z,13Z))+Digalactosyldiacylglycerol(1-(9Z,12Z,15Z)-octadecatrienoyl,2-hexadecanoyl,18:3(9Z,12Z,15Z)/16:0)+Digalactosyldiacylglycerol(1-(9Z,12Z,15Z)-octadecatrienoyl,2-(7Z,10Z,13Z)-hexadecatrienoyl,18:3(9Z,12Z,15Z)/16:3(7Z,10Z,13Z))+Triacylglycerol(18:1(9Z)/18:1(11Z)/18:0)+D-Mannose+Triacylglycerol(16:0/18:1(11Z)/18:3(5Z,9Z,12Z))+Phosphatidylethanolamine(18:1(9Z)/18:3(5Z,9Z,12Z))+L-Serine+Diacylglyceryl-N,N,N-trimethylhomoserine(18:1(9Z)/18:1(9Z))+L-Lysine+DATPC10H12N5O12P3+Digalactosyldiacylglycerol(1-(9Z)-octadecenoyl,2-hexadecanoyl,18:1(9Z)/16:0)+Triacylglycerol(16:0/18:1(9Z)/16:0)+L-Tyrosine+CTPC9H12N3O14P3+Triacylglycerol(18:1(11Z)/18:1(11Z)/18:1(11Z))+Triacylglycerol(18:1(9Z)/18:1(11Z)/18:1(11Z))+Digalactosyldiacylglycerol(1-(9Z,12Z)-octadecadienoyl,2-(7Z)-hexadecenoyl,18:2(9Z,12Z)/16:1(7Z))+Triacylglycerol(16:0/18:1(9Z)/18:1(11Z))+Diacylglyceryl-N,N,N-trimethylhomoserine(18:1(9Z)/18:3(5Z,9Z,12Z))+UTPC9H11N2O15P3+Diacylglyceryl-N,N,N-trimethylhomoserine(18:1(9Z)/18:4(5Z,9Z,12Z,15Z))+Phosphatidylglycerol(1-(9Z,12Z,15Z)-octadecatrienoyl,2-(3E)-hexadecenoyl,18:3(9Z,12Z,15Z)/16:1(3E))+2'-O-all-cis-5,9,12,15-octadecatetraenoyl-sulfoquinovosyldiacylglycerol(2'-18:4(5,9,12,15)/18:3(9Z,12Z,15Z)/16:0)+DCTPC9H12N3O13P3+Triacylglycerol(18:1(11Z)/18:1(11Z)/18:1(9Z))+GTPC10H12N5O14P3+Monogalactosyldiacylglycerol(1-(9Z,12Z,15Z)-octadecatrienoyl,2-hexadecanoyl,18:3(9Z,12Z,15Z)/16:0)+L-Alanine+Triacylglycerol(18:1(9Z)/18:1(9Z)/18:1(11Z))+D-Galactose+Digalactosyldiacylglycerol(1-(9Z)-octadecenoyl,2-(7Z,10Z)-hexadecadienoyl,18:1(9Z)/16:2(7Z,10Z))+Triacylglycerol(18:0/18:1(9Z)/16:0)+Acetate+2'-O-all-cis-5,9,12-octadecatrienoyl-sulfoquinovosyldiacylglycerol(2'-18:3(5,9,12)/18:3(9Z,12Z,15Z)/16:0)+2'-O-all-cis-5,9,12-octadecatrienoyl-sulfoquinovosyldiacylglycerol(2'-18:3(5,9,12)/18:1(11Z)/16:0)+Triacylglycerol(18:1(11Z)/18:1(9Z)/18:0)+2'-O-all-cis-5,9,12,15-octadecatetraenoyl-sulfoquinovosyldiacylglycerol(2'-18:4(5,9,12,15)/18:2(9Z,12Z)/16:0)+L-Phenylalanine+Monogalactosyldiacylglycerol(1-(9Z,12Z)-octadecadienoyl,2-(7Z,10Z,13Z)-hexadecatrienoyl,18:2(9Z,12Z)/16:3(7Z,10Z,13Z))+Chlorophylla=>H++Phosphate+ADPC10H12N5O10P2, no gene assigned.
- H+_H [3] + Formate_CHO2 [3] -> Formate_CHO2 [5] + H+_H [5]. Formate+H+=>H++Formate, encoded by CRv4_Au5_s1_g1213_t1.
- 4 H+_H [5] + O2 O2_O2 [5] + 4 Fe2+ mitochondria_Fe [5] -> 4 Iron (Fe3+)_Fe [3] + 2 H2O H2O_H2O [5]. H++O2O2+Fe2+mitochondria=>H2OH2O+Iron(Fe3+) (EC 1.16.3.1), encoded by CRv4_Au5_s2_g8766_t1.
- ATP C10H12N5O13P3_C10H12N5O13P3 [3] + H2O H2O_H2O [3] + Iron (Fe3+)_Fe [3] -> H+_H [3] + Phosphate_HPO4 [3] + ADP C10H12N5O10P2_C10H12N5O10P2 [3] + Iron (Fe3+)_Fe [9]. ATPC10H12N5O13P3+H2OH2O+Iron(Fe3+)=>Iron(Fe3+)+H++Phosphate+ADPC10H12N5O10P2 (EC 3.6.3.30), encoded by CRv4_Au5_s6_g13383_t1.
- H+_H [3] + L-Valine_C5H11NO2 [3] <-> L-Valine_C5H11NO2 [9] + H+_H [9]. H++L-Valine<=>L-Valine+H+, encoded by CRv4_Au5_s1_g1788_t1.
- Plastoquinol_null [6] + 2 Plastocyanin(Cu2+)_null [6] + 2 H+_H [9] -> 4 H+_H [6] + 2 Plastocyanin(Cu+)_null [6] + Plastoquinone_null [6]. Plastoquinol+Plastocyanin(Cu2+)+H+=>H++Plastocyanin(Cu+)+Plastoquinone, encoded by CRv4_Au5_s12_g3986_t1.
- H+_H [9] <-> H+_H [6]. H+<=>H+, no gene assigned.
- 4 H+_H [6] + Phosphate_HPO4 [9] + ADP C10H12N5O10P2_C10H12N5O10P2 [9] -> H2O H2O_H2O [6] + 3 H+_H [9] + ATP C10H12N5O13P3_C10H12N5O13P3 [9]. Phosphate+H++ADPC10H12N5O10P2=>H++H2OH2O+ATPC10H12N5O13P3 (EC 3.6.3.14), encoded by CRv4_Au5_s11_g2708_t1.
- 5-amino-1-(5-phospho-D-ribosyl)imidazole_C8H13N3O7P [3] <-> 5-amino-1-(5-phospho-D-ribosyl)imidazole_C8H13N3O7P [9] + H+_H [9]. 5-amino-1-(5-phospho-D-ribosyl)imidazole<=>5-amino-1-(5-phospho-D-ribosyl)imidazole+H+, no gene assigned.
- H+_H [3] + L-Tyrosine_C9H11NO3 [3] <-> H+_H [9] + L-Tyrosine_C9H11NO3 [9]. H++L-Tyrosine<=>H++L-Tyrosine, encoded by CRv4_Au5_s13_g4507_t1.
- H+_H [3] + L-Serine_C3H7NO3 [3] <-> H+_H [9] + L-Serine_C3H7NO3 [9]. H++L-Serine<=>H++L-Serine, encoded by CRv4_Au5_s1_g1788_t1.
- H+_H [3] + L-Glutamine_C5H10N2O3 [3] <-> H+_H [9] + L-Glutamine_C5H10N2O3 [9]. H++L-Glutamine<=>H++L-Glutamine, encoded by CRv4_Au5_s13_g4507_t1.
- UDP C9H11N2O12P2_C9H11N2O12P2 [3] <-> UDP C9H11N2O12P2_C9H11N2O12P2 [9] + H+_H [9]. UDPC9H11N2O12P2<=>UDPC9H11N2O12P2+H+, no gene assigned.
- H+_H [3] + L-Isoleucine_C6H13NO2 [3] <-> H+_H [9] + L-Isoleucine_C6H13NO2 [9]. H++L-Isoleucine<=>H++L-Isoleucine, encoded by CRv4_Au5_s13_g4507_t1.
- H+_H [9] <-> H+_H [4]. H+<=>H+, no gene assigned.
- Sodium_Na [3] + H+_H [9] <-> H+_H [3] + Sodium_Na [9]. H++Sodium<=>Sodium+H+, encoded by CRv4_Au5_s16_g6479_t1.
- L-Alanine_C3H7NO2 [3] + H+_H [3] <-> H+_H [10] + L-Alanine_C3H7NO2 [10]. L-Alanine+H+<=>H++L-Alanine, encoded by CRv4_Au5_s1_g1788_t1.
- L-Alanine_C3H7NO2 [3] + Sodium_Na [3] <-> Sodium_Na [10] + L-Alanine_C3H7NO2 [10]. L-Alanine+Sodium<=>Sodium+L-Alanine, encoded by CRv4_Au5_s2_g9042_t1.
- H+_H [10] + Formate_CHO2 [10] -> H+_H [3] + Formate_CHO2 [3]. H++Formate=>H++Formate, encoded by CRv4_Au5_s1_g1213_t1.
- L-Asparagine_C4H8N2O3 [3] + H+_H [3] <-> 2 H+_H [10] + L-Asparagine_C4H8N2O3 [10]. L-Asparagine+H+<=>H++L-Asparagine, encoded by CRv4_Au5_s3_g10521_t1.
- H+_H [3] + Phosphate_HPO4 [3] <-> Phosphate_HPO4 [10] + H+_H [10]. H++Phosphate<=>Phosphate+H+, encoded by CRv4_Au5_s16_g6787_t1.
- H+_H [3] + Coenzyme A_C21H32N7O16P3S [3] <-> H+_H [10] + Coenzyme A_C21H32N7O16P3S [10]. H++CoenzymeA<=>H++CoenzymeA, no gene assigned.
- Acetyl-CoA_C23H34N7O17P3S [3] + Coenzyme A_C21H32N7O16P3S [10] <-> Coenzyme A_C21H32N7O16P3S [3] + Acetyl-CoA_C23H34N7O17P3S [10]. Acetyl-CoA+CoenzymeA<=>Acetyl-CoA+CoenzymeA, encoded by CRv4_Au5_s7_g14228_t1.
- Coenzyme A_C21H32N7O16P3S [3] <-> Coenzyme A_C21H32N7O16P3S [11]. CoenzymeA<=>CoenzymeA, no gene assigned.
- Acetyl-CoA_C23H34N7O17P3S [3] + Coenzyme A_C21H32N7O16P3S [11] <-> Coenzyme A_C21H32N7O16P3S [3] + Acetyl-CoA_C23H34N7O17P3S [11]. CoenzymeA+Acetyl-CoA<=>CoenzymeA+Acetyl-CoA, encoded by CRv4_Au5_s7_g14228_t1.
- Coenzyme A_C21H32N7O16P3S [3] <-> Coenzyme A_C21H32N7O16P3S [9]. CoenzymeA<=>CoenzymeA, no gene assigned.
- Coenzyme A_C21H32N7O16P3S [9] <-> Coenzyme A_C21H32N7O16P3S [4]. CoenzymeA<=>CoenzymeA, no gene assigned.
- Acetyl-CoA_C23H34N7O17P3S [3] + Coenzyme A_C21H32N7O16P3S [9] <-> Coenzyme A_C21H32N7O16P3S [3] + Acetyl-CoA_C23H34N7O17P3S [9]. Acetyl-CoA+CoenzymeA<=>Acetyl-CoA+CoenzymeA, encoded by CRv4_Au5_s7_g14228_t1.
- Acetyl-CoA_C23H34N7O17P3S [9] <-> Acetyl-CoA_C23H34N7O17P3S [4]. Acetyl-CoA<=>Acetyl-CoA, no gene assigned.
- H+_H [3] + Glycine_C2H5NO2 [3] <-> Glycine_C2H5NO2 [10] + H+_H [10]. H++Glycine<=>Glycine+H+, encoded by CRv4_Au5_s1_g1788_t1.
- H+_H [10] + L-Aspartate_C4H6NO4 [10] <-> H+_H [3] + L-Aspartate_C4H6NO4 [3]. H++L-Aspartate<=>H++L-Aspartate, encoded by CRv4_Au5_s6_g12686_t1.
- H+_H [3] + L-Aspartate_C4H6NO4 [3] <-> H+_H [11] + L-Aspartate_C4H6NO4 [11]. H++L-Aspartate<=>H++L-Aspartate, encoded by CRv4_Au5_s6_g12686_t1.
- L-Aspartate_C4H6NO4 [3] + Sodium_Na [3] <-> Sodium_Na [11] + L-Aspartate_C4H6NO4 [11]. L-Aspartate+Sodium<=>Sodium+L-Aspartate, encoded by CRv4_Au5_s10_g767_t1.
- Sodium_Na [3] <-> Sodium_Na [11]. Sodium<=>Sodium, encoded by CRv4_Au5_s16_g6362_t1.
- Sodium_Na [3] + L-Threonine_C4H9NO3 [3] <-> L-Threonine_C4H9NO3 [11] + Sodium_Na [11]. Sodium+L-Threonine<=>L-Threonine+Sodium, encoded by CRv4_Au5_s2_g9042_t1.
- Sodium_Na [3] + Glycine_C2H5NO2 [3] <-> Glycine_C2H5NO2 [11] + Sodium_Na [11]. Sodium+Glycine<=>Glycine+Sodium, encoded by CRv4_Au5_s2_g9042_t1.
- H+_H [3] + Glycine_C2H5NO2 [3] <-> Glycine_C2H5NO2 [11] + H+_H [11]. H++Glycine<=>Glycine+H+, encoded by CRv4_Au5_s1_g1788_t1.
- Formate_CHO2 [11] + H+_H [11] -> H+_H [3] + Formate_CHO2 [3]. Formate+H+=>H++Formate, encoded by CRv4_Au5_s1_g1213_t1.
- 3 H+_H [3] + ADP C10H12N5O10P2_C10H12N5O10P2 [11] + Phosphate_HPO4 [11] -> ATP C10H12N5O13P3_C10H12N5O13P3 [11] + 2 H+_H [11] + H2O H2O_H2O [11]. H++ADPC10H12N5O10P2+Phosphate=>ATPC10H12N5O13P3+H++H2OH2O (EC 3.6.3.14), encoded by CRv4_Au5_s17_g7007_t1.
- H+_H [3] + 5,6,7,8-Tetrahydrofolate_C19H21N7O6 [3] <-> 5,6,7,8-Tetrahydrofolate_C19H21N7O6 [11] + H+_H [11]. H++5,6,7,8-Tetrahydrofolate<=>5,6,7,8-Tetrahydrofolate+H+, encoded by CRv4_Au5_s1_g1126_t1.
- ATP C10H12N5O13P3_C10H12N5O13P3 [3] + ADP C10H12N5O10P2_C10H12N5O10P2 [11] + 3 H+_H [11] -> 3 H+_H [3] + ADP C10H12N5O10P2_C10H12N5O10P2 [3] + ATP C10H12N5O13P3_C10H12N5O13P3 [11]. ATPC10H12N5O13P3+ADPC10H12N5O10P2+H+=>ATPC10H12N5O13P3+H++ADPC10H12N5O10P2, encoded by CRv4_Au5_s6_g13541_t1.
- 3 H+_H [3] + ADP C10H12N5O10P2_C10H12N5O10P2 [3] + ATP C10H12N5O13P3_C10H12N5O13P3 [9] -> ATP C10H12N5O13P3_C10H12N5O13P3 [3] + ADP C10H12N5O10P2_C10H12N5O10P2 [9] + 3 H+_H [9]. H++ADPC10H12N5O10P2+ATPC10H12N5O13P3=>ADPC10H12N5O10P2+ATPC10H12N5O13P3+H+, encoded by CRv4_Au5_s17_g7006_t1.